MegaModel for ASV10516 from 3 GCFs (ModelSEED/ProjectNotebooks): Heme synthesis
Organism: an organism or community that the file does not name
3 reactions and 4 genes.
The model file names no subsystems; reactions are grouped by the subsystem or pathway that their identifiers have in BiGG, VMH, KEGG or MetaCyc, so a group may be only a fragment of its pathway.

reaction | equation | compartment | EC | gene rule | PMID
protoporphyrin hydrolase | 3 O2 + 2 Protoporphyrinogen IX → 6 H2O + 2 Protoporphyrin | cytosol | 1.3.3.4 | CVAR_RS08285 | -
Ferrochelatase, Cytosol | Fe2+ + Protoporphyrin → Protoheme + 2 H+ | cytosol | - | CVAR_RS03510 or CVAR_RS12990 | -
uroporphyrinogen decarboxylase (uroporphyrinogen I) | UroporphyrinogenI + 4 H+ → Coproporphyrinogen I + 4 CO2 | cytosol | 4.1.1.37 | CVAR_RS08290 | -